One subsystem of SRR22360815_bin.4 (ParkinsonLab/Chicken_microbiome), a genome-scale metabolic model of an organism or community that the file does not name: 18 reactions and 7 genes.

1. ATP:acetate phosphotransferase, EC 2.7.2.1
   ATP + Acetate <-> ADP + Acetylphosphate  (cytosol)
   Genes: k141_56204_296_1492
   KEGG R00315; MetaNetX MNXR95269

2. 2-phospho-D-glycerate hydro-lyase (phosphoenolpyruvate-forming), EC 4.2.1.11
   2-Phospho-D-glycerate <-> H2O + Phosphoenolpyruvate  (cytosol)
   Genes: k141_133553_4786_5910 or k141_90352_2_1021
   KEGG R00658; MetaNetX MNXR97932

3. ATP:pyruvate 2-O-phosphotransferase, EC 2.7.1.40
   H+ + ADP + Phosphoenolpyruvate -> ATP + Pyruvate  (cytosol)
   Genes: k141_75631_3717_2347
   KEGG R00200; MetaNetX MNXR103371

4. (S)-Lactate:NAD+ oxidoreductase, EC 1.1.1.27
   NAD + L-Lactate <-> H+ + Pyruvate + NADH  (cytosol)
   Genes: k141_138394_4402_3494
   KEGG R00703; MetaNetX MNXR101040

5. GTP:pyruvate 2-O-phosphotransferase, EC 2.7.1.40
   H+ + Phosphoenolpyruvate + GDP -> Pyruvate + GTP  (cytosol)
   Genes: k141_75631_3717_2347
   KEGG R00430; MetaNetX MNXR100460

6. CTP:pyruvate 2-O-phosphotransferase, EC 2.7.1.40
   H+ + Phosphoenolpyruvate + CDP -> Pyruvate + CTP  (cytosol)
   Genes: k141_75631_3717_2347
   KEGG R00572; MetaNetX MNXR103373

7. UTP:pyruvate 2-O-phosphotransferase, EC 2.7.1.40
   H+ + UDP + Phosphoenolpyruvate -> Pyruvate + UTP  (cytosol)
   Genes: k141_75631_3717_2347
   KEGG R00659; MetaNetX MNXR103372

8. ITP:pyruvate 2-O-phosphotransferase, EC 2.7.1.40
   H+ + Phosphoenolpyruvate + IDP -> Pyruvate + ITP  (cytosol)
   Genes: k141_75631_3717_2347
   KEGG R00724; MetaNetX MNXR103374

9. dATP:pyruvate 2-O-phosphotransferase, EC 2.7.1.40
   H+ + Phosphoenolpyruvate + dADP -> Pyruvate + dATP  (cytosol)
   Genes: k141_75631_3717_2347
   KEGG R01138; MetaNetX MNXR97145

10. dGTP:pyruvate 2-O-phosphotransferase, EC 2.7.1.40
   H+ + Phosphoenolpyruvate + dGDP -> Pyruvate + dGTP  (cytosol)
   Genes: k141_75631_3717_2347
   KEGG R01858; MetaNetX MNXR95613

11. NTP:pyruvate O2-phosphotransferase, EC 2.7.1.40
   H+ + Phosphoenolpyruvate + NDP -> Pyruvate + NTP  (cytosol)
   Genes: k141_75631_3717_2347
   KEGG R02320; MetaNetX MNXR107441

12. D-glucose-6-phosphate aldose-ketose-isomerase, EC 5.3.1.9
   D-glucose-6-phosphate <-> D-fructose-6-phosphate  (cytosol)
   Genes: k141_52582_2566_1274
   KEGG R00771; MetaNetX MNXR106678

13. beta-D-Glucose 6-phosphate ketol-isomerase, EC 5.3.1.9
   beta-D-Glucose 6-phosphate <-> D-fructose-6-phosphate  (cytosol)
   Genes: k141_52582_2566_1274

14. ATP:3-phospho-D-glycerate 1-phosphotransferase, EC 2.7.2.3
   ATP + 3-Phosphoglycerate <-> ADP + 1,3-Bisphospho-D-glycerate  (cytosol)
   Genes: k141_90118_24_1115
   KEGG R01512; MetaNetX MNXR102538

15. alpha-D-Glucose 6-phosphate ketol-isomerase, EC 5.3.1.9
   D-glucose-6-phosphate <-> beta-D-Glucose 6-phosphate  (cytosol)
   Genes: k141_52582_2566_1274

16. 3-Mercaptolactate:NAD+ oxidoreductase, EC 1.1.1.27
   NAD + 3-Mercaptolactate <-> H+ + NADH + Mercaptopyruvate  (cytosol)
   Genes: k141_138394_4402_3494
   KEGG R03104; MetaNetX MNXR107949

17. 3-Phospho-D-erythronate hydro-lyase, EC 4.2.1.11
   3-Phospho-D-erythronate <-> H2O + Phosphoenol-4-deoxy-3-tetrulosonate  (cytosol)
   Genes: k141_133553_4786_5910 or k141_90352_2_1021
   KEGG R04206; MetaNetX MNXR108733

18. alpha-D-Glucose 6-phosphate ketol-isomerase, EC 5.3.1.9
   6-O-phosphonato-alpha-D-glucopyranose <-> 6-O-phosphonato-beta-D-fructofuranose  (cytosol)
   Genes: k141_52582_2566_1274

Genes: k141_75631_3717_2347, k141_56204_296_1492, k141_133553_4786_5910, k141_90352_2_1021, k141_138394_4402_3494, k141_52582_2566_1274, k141_90118_24_1115

Subsystem: Bifidobacterium shunt